Pseudomonas_aeruginosa_W25637_SEED_model (liaochen1988/Source_code_for_Pseudomonas_Metabolomics_Paper): Anthocyanin biosynthesis
Organism: Pseudomonas aeruginosa
6 reactions and 1 gene.
The model file names no subsystems; reactions are grouped by the subsystem or pathway that their identifiers have in BiGG, VMH, KEGG or MetaCyc, so a group may be only a fragment of its pathway.

reaction | equation | compartment | EC | gene rule | PMID
rxn07670_c0: hydroxycinnamoyl CoA anthocyanidin 3 5 diglucoside 5 O glucoside 6 O hydroxycinnamoyltransferase | 4-Coumaroyl-CoA + Pelargonin ⇌ CoA + Pelargonidin 3-O-beta-D-glucoside 5-O-(6-coumaroyl-beta-D-glucoside) | cytosol_0 | 2.3.1.153 | fig|287.6634.peg.6991 | -
rxn07721_c0: hydroxycinnamoyl CoA anthocyanidin 3 5 diglucoside 5 O glucoside 6 O hydroxycinnamoyltransferase | Caffeoyl-CoA + Cyanin ⇌ CoA + Cyanidin 3-glucoside 5-caffeoylglucoside | cytosol_0 | 2.3.1.153 | fig|287.6634.peg.6991 | -
rxn07734_c0: hydroxycinnamoyl CoA anthocyanidin 3 5 diglucoside 5 O glucoside 6 O hydroxycinnamoyltransferase | Caffeoyl-CoA + Delphin ⇌ CoA + Delphinidin 3-glucoside 5-caffoyl-glucoside | cytosol_0 | 2.3.1.153 | fig|287.6634.peg.6991 | -
rxn07673_c0: hydroxycinnamoyl CoA anthocyanidin 3 5 diglucoside 5 O glucoside 6 O hydroxycinnamoyltransferase | 4-Coumaroyl-CoA + Delphin ⇌ CoA + Delphinidin 3-O-beta-D-glucoside 5-O-(6-coumaroyl-beta-D-glucoside) | cytosol_0 | 2.3.1.153 | fig|287.6634.peg.6991 | -
rxn07720_c0: hydroxycinnamoyl CoA anthocyanidin 3 5 diglucoside 5 O glucoside 6 O hydroxycinnamoyltransferase | Caffeoyl-CoA + Pelargonin ⇌ CoA + Pelargonidin 3-glucoside 5-caffeoylglucoside | cytosol_0 | 2.3.1.153 | fig|287.6634.peg.6991 | -
rxn07672_c0: hydroxycinnamoyl CoA anthocyanidin 3 5 diglucoside 5 O glucoside 6 O hydroxycinnamoyltransferase | 4-Coumaroyl-CoA + Cyanin ⇌ CoA + Cyanidin 3-O-beta-D-glucoside 5-O-(6-coumaroyl-beta-D-glucoside) | cytosol_0 | 2.3.1.153 | fig|287.6634.peg.6991 | -